SRR22360833_bin.19 (ParkinsonLab/Chicken_microbiome): PWY-8440
Organism: an organism or community that the file does not name
12 reactions and 2 genes.

1. Adenosine:phosphate alpha-D-ribosyltransferase (rxn01138_c0), EC 2.4.2.1
   Phosphate + Adenosine <=> Adenine + Ribose 1-phosphate  (cytosol)
   Genes: k141_39875_36173_36961
   KEGG R01561; MetaNetX MNXR103343

2. Deoxyadenosine:orthophosphate ribosyltransferase (rxn01859_c0), EC 2.4.2.1
   Phosphate + Deoxyadenosine <=> Adenine + deoxyribose-1-phosphate  (cytosol)
   Genes: k141_39875_36173_36961
   KEGG R02557; MetaNetX MNXR103344

3. Deoxyguanosine:orthophosphate ribosyltransferase (rxn01446_c0), EC 2.4.2.1
   Phosphate + Deoxyguanosine <=> Guanine + deoxyribose-1-phosphate  (cytosol)
   Genes: k141_39875_36173_36961
   KEGG R01969; MetaNetX MNXR103346

4. guanosine:phosphate alpha-D-ribosyltransferase (rxn01548_c0), EC 2.4.2.1
   Phosphate + Guanosine <=> Guanine + Ribose 1-phosphate  (cytosol)
   Genes: k141_39875_36173_36961
   KEGG R02147; MetaNetX MNXR103345

5. inosine:phosphate alpha-D-ribosyltransferase (rxn01358_c0), EC 2.4.2.1
   Phosphate + Inosine <=> HYXN + Ribose 1-phosphate  (cytosol)
   Genes: k141_39875_36173_36961
   KEGG R01863; MetaNetX MNXR103347

6. Deoxyinosine:orthophosphate ribosyltransferase (rxn01985_c0), EC 2.4.2.1
   Phosphate + Deoxyinosine <=> HYXN + deoxyribose-1-phosphate  (cytosol)
   Genes: k141_39875_36173_36961
   KEGG R02748; MetaNetX MNXR103348

7. deoxyuridine:orthophosphate 2-deoxy-D-ribosyltransferase (rxn01799_c0), EC 2.4.2.1
   Phosphate + Deoxyuridine <=> Uracil + deoxyribose-1-phosphate  (cytosol)
   Genes: k141_39875_36173_36961
   KEGG R02484; MetaNetX MNXR97818

8. purine-nucleoside:phosphate ribosyltransferase (rxn01684_c0), EC 2.4.2.1
   Phosphate + Nebularine <=> Ribose 1-phosphate + Purine  (cytosol)
   Genes: k141_39875_36173_36961
   KEGG R08368; MetaNetX MNXR103350

9. L-Fuculose-1-phosphate lactaldehyde-lyase (rxn01620_c0), EC 4.1.2.17
   L-Fuculose1-phosphate <=> Glycerone-phosphate + L-Lactaldehyde  (cytosol)
   Genes: k141_157219_416_1495
   KEGG R02262; MetaNetX MNXR99470

10. N-Ribosylnicotinamide:orthophosphate ribosyltransferase (rxn01646_c0), EC 2.4.2.1
   Phosphate + N-Ribosylnicotinamide => H+ + Ribose 1-phosphate + Nicotinamide  (cytosol)
   Genes: k141_39875_36173_36961
   KEGG R02294; MetaNetX MNXR103048

11. Nicotinate D-ribonucleoside:orthophosphate ribosyltransferase (rxn01647_c0), EC 2.4.2.1
   Phosphate + Nicotinate D-ribonucleoside => H+ + Ribose 1-phosphate + Niacin  (cytosol)
   Genes: k141_39875_36173_36961
   KEGG R02295; MetaNetX MNXR102011

12. Xanthosine:orthophosphate ribosyltransferase (rxn01649_c0), EC 2.4.2.1
   Phosphate + Xanthosine => Ribose 1-phosphate + XAN  (cytosol)
   Genes: k141_39875_36173_36961
   KEGG R02297; MetaNetX MNXR103349